One subsystem of AGORA2 Staphylococcus aureus subsp aureus USA300 TCH959, a genome-scale metabolic model of Staphylococcus aureus subsp aureus USA300 TCH959, version 2.01: 161 reactions and 23 genes (part 2 of 2).

83. isopentadecanoyl-glycerol-3-phosphate O-acyltransferase, EC 2.3.1.15
   Glycerol 3-phosphate + proton + fa3coa,Iso-C15:0 CoA Isopentadecanoyl-CoA -> 1-isopentadecanoyl-sn-glycerol 3-phosphate (13-methyl-tetradecanoyl, iso-C15) + Coenzyme A  (cytosol)
   Genes: HMPREF0776_RS03705 and HMPREF0776_RS04415

84. isopentadecanoyl-1-acylglycerol-3-phosphate O-acyltransferase, EC 2.3.1.51
   1-isopentadecanoyl-sn-glycerol 3-phosphate (13-methyl-tetradecanoyl, iso-C15) + fa3coa,Iso-C15:0 CoA Isopentadecanoyl-CoA -> Coenzyme A + proton + 1,2-diisopentadecanoyl-sn-glycerol 3-phosphate (13-methyl-tetradecanoyl, iso-C15)  (cytosol)
   Genes: HMPREF0776_RS06385

85. isopentadecanoyl-phosphatidate cytidylyltransferase, EC 2.7.7.41
   CTP + proton + 1,2-diisopentadecanoyl-sn-glycerol 3-phosphate (13-methyl-tetradecanoyl, iso-C15) -> CDP-1,2-diisopentadecanoylglycerol (13-methyl-tetradecanoyl, iso-C15) + Diphosphate  (cytosol)
   Genes: HMPREF0776_RS03885

86. isopentadecanoyl-CDPdiacylglycerolsn-glycerol-3-phosphate 3-phosphatidyltransferase, EC 2.7.8.5
   CDP-1,2-diisopentadecanoylglycerol (13-methyl-tetradecanoyl, iso-C15) + Glycerol 3-phosphate -> CMP + proton + Phosphatidylglycerophosphate (13-methyltetradecanoyl, iso-C15)  (cytosol)
   Genes: HMPREF0776_RS03995

87. isohexadecanoyl-glycerol-3-phosphate O-acyltransferase, EC 2.3.1.15
   Glycerol 3-phosphate + proton + fa6coa,Iso-C16:0 CoA Isohexadecanoyl-CoA -> 1-isohexadecanoyl-sn-glycerol 3-phosphate (14-methyl-pentadecanoyl, iso-C16) + Coenzyme A  (cytosol)
   Genes: HMPREF0776_RS04415 and HMPREF0776_RS03705

88. isohexadecanoyl-1-acylglycerol-3-phosphate O-acyltransferase, EC 2.3.1.51
   1-isohexadecanoyl-sn-glycerol 3-phosphate (14-methyl-pentadecanoyl, iso-C16) + fa6coa,Iso-C16:0 CoA Isohexadecanoyl-CoA -> Coenzyme A + proton + 1,2-diisohexadecanoyl-sn-glycerol 3-phosphate (14-methyl-pentadecanoyl, iso-C16)  (cytosol)
   Genes: HMPREF0776_RS06385

89. isohexadecanoyl-phosphatidate cytidylyltransferase, EC 2.7.7.41
   CTP + proton + 1,2-diisohexadecanoyl-sn-glycerol 3-phosphate (14-methyl-pentadecanoyl, iso-C16) -> CDP-1,2-diisohexadecanoylglycerol (14-methyl-pentadecanoyl, iso-C16) + Diphosphate  (cytosol)
   Genes: HMPREF0776_RS03885

90. isohexadecanoyl-CDPdiacylglycerolsn-glycerol-3-phosphate 3-phosphatidyltransferase, EC 2.7.8.5
   CDP-1,2-diisohexadecanoylglycerol (14-methyl-pentadecanoyl, iso-C16) + Glycerol 3-phosphate -> CMP + proton + Phosphatidylglycerophosphate (14-methylpentadecanoyl, iso-C16)  (cytosol)
   Genes: HMPREF0776_RS03995

91. isoheptadecanoyl-glycerol-3-phosphate O-acyltransferase, EC 2.3.1.15
   Glycerol 3-phosphate + fa11coa, Iso-C17:0 CoA Isoheptadecanoyl-CoA -> 1-isoheptadecanoyl-sn-glycerol 3-phosphate (15-methyl-hexadecanoyl, iso-C17) + Coenzyme A  (cytosol)
   Genes: HMPREF0776_RS04415 and HMPREF0776_RS03705

92. isoheptadecanoyl-1-acylglycerol-3-phosphate O-acyltransferase, EC 2.3.1.51
   1-isoheptadecanoyl-sn-glycerol 3-phosphate (15-methyl-hexadecanoyl, iso-C17) + fa11coa, Iso-C17:0 CoA Isoheptadecanoyl-CoA -> Coenzyme A + 1,2-diisoheptadecanoyl-sn-glycerol 3-phosphate (15-methyl-hexadecanoyl, iso-C17)  (cytosol)
   Genes: HMPREF0776_RS06385

93. isoheptadecanoyl-phosphatidate cytidylyltransferase, EC 2.7.7.41
   CTP + proton + 1,2-diisoheptadecanoyl-sn-glycerol 3-phosphate (15-methyl-hexadecanoyl, iso-C17) -> CDP-1,2-diisoheptadecanoylglycerol (15-methyl-hexadecanoyl, iso-C17) + Diphosphate  (cytosol)
   Genes: HMPREF0776_RS03885

94. isoheptadecanoyl-CDPdiacylglycerolsn-glycerol-3-phosphate 3-phosphatidyltransferase, EC 2.7.8.5
   CDP-1,2-diisoheptadecanoylglycerol (15-methyl-hexadecanoyl, iso-C17) + Glycerol 3-phosphate -> CMP + proton + Phosphatidylglycerophosphate (15-methyl-hexadecanoyl, iso-C17)  (cytosol)
   Genes: HMPREF0776_RS03995

95. isoheptadecanoyl-Phosphatidylglycerophosphate phosphohydrolase, EC 3.1.3.27
   Water + Phosphatidylglycerophosphate (15-methyl-hexadecanoyl, iso-C17) -> Phosphatidylglycerol (15-methyl-hexadecanoyl, iso-C17) + hydrogenphosphate  (cytosol)

96. isoheptadecanoyl-CDPdiacylglycerol-serine O-phosphatidyltransferase, EC 2.7.8.8
   CDP-1,2-diisoheptadecanoylglycerol (15-methyl-hexadecanoyl, iso-C17) + L-serine -> CMP + proton + Phosphatidylserine (15-methyl-hexadecanoyl, iso-C17)  (cytosol)

97. isoheptadecanoyl-phosphatidylserine decarboxylase, EC 4.1.1.65
   proton + Phosphatidylserine (15-methyl-hexadecanoyl, iso-C17) -> Carbon dioxide + Phosphatidylethanolamine (15-methyl-hexadecanoyl, iso-C17)  (cytosol)

98. isoheptadecanoyl-phosphatidic acid phosphatase, EC 3.1.3.4
   Water + 1,2-diisoheptadecanoyl-sn-glycerol 3-phosphate (15-methyl-hexadecanoyl, iso-C17) -> 1,2-Diisoheptadecanoyl-sn-glycerol + hydrogenphosphate  (cytosol)

99. isoheptadecanoyl-Diacylglycerol kinase, EC 2.7.1.107
   1,2-Diisoheptadecanoyl-sn-glycerol + ATP -> ADP + proton + 1,2-diisoheptadecanoyl-sn-glycerol 3-phosphate (15-methyl-hexadecanoyl, iso-C17)  (cytosol)
   Genes: HMPREF0776_RS05600

100. glycerol-3-phosphate cytidylyltransferase, EC 2.7.7.39
   CTP + Glycerol 3-phosphate + proton -> CDPglycerol + Diphosphate  (cytosol)
   Genes: HMPREF0776_RS00775

101. Glycerol-3-Phosphate Dehydrogenase (NAD), EC 1.1.1.94
   Glycerol 3-phosphate + Nicotinamide adenine dinucleotide <-> Dihydroxyacetone phosphate + proton + Nicotinamide adenine dinucleotide - reduced  (cytosol)
   Genes: HMPREF0776_RS05075

102. Alkaline Phosphatase, EC 3.1.3.1
   Dihydroxyacetone phosphate + Water -> glycerone + hydrogenphosphate  (cytosol)
   Genes: HMPREF0776_RS09675

103. glycerol-3-phosphate dehydrogenase (NADP), EC 1.1.1.94
   Glycerol 3-phosphate + Nicotinamide adenine dinucleotide phosphate -> Dihydroxyacetone phosphate + proton + Nicotinamide adenine dinucleotide phosphate - reduced  (cytosol)
   Genes: HMPREF0776_RS05075

104. glycerol-3-phosphate dehydrogenase (ubiquinone-8), EC 1.1.99.5
   Glycerol 3-phosphate + Ubiquinone-8 -> Dihydroxyacetone phosphate + Ubiquinol-8  (cytosol)
   Genes: HMPREF0776_RS04080

105. glycerol-3-phosphate dehydrogenase (menaquinone-8), EC 1.1.99.5
   Glycerol 3-phosphate + Menaquinone 8 -> Dihydroxyacetone phosphate + Menaquinol 8  (cytosol)
   Genes: HMPREF0776_RS04080

106. glycerol-3-phosphate dehydrogenase (demethylmenaquinone-8), EC 1.1.99.5
   2-Demethylmenaquinone 8 + Glycerol 3-phosphate -> 2-Demethylmenaquinol 8 + Dihydroxyacetone phosphate  (cytosol)
   Genes: HMPREF0776_RS04080

107. glycerol 3 phosphate dehydrogenase FAD irreversible
   Flavin adenine dinucleotide oxidized + Glycerol 3-phosphate -> Dihydroxyacetone phosphate + Flavin adenine dinucleotide reduced  (cytosol)
   Genes: HMPREF0776_RS04080

108. Phosphatidylserine syntase (n-C18:0), EC 2.7.8.8
   CDP-1,2-dioctadecanoylglycerol + L-serine -> CMP + proton + phosphatidylserine (dioctadecanoyl, n-C18:0)  (cytosol)

109. Phosphatidylserine decarboxylase (n-C18:0), EC 4.1.1.65
   proton + phosphatidylserine (dioctadecanoyl, n-C18:0) -> Carbon dioxide + phosphatidylethanolamine (dioctadecanoyl, n-C18:0)  (cytosol)

110. anteisopentadecanoyl-UDP-glucosyltransferase (monoglucosyl)
   1,2-Dianteisopentadecanoyl-sn-glycerol + UDPglucose <-> proton + Monoglucosyl-1,2 dianteisopentadecanoylglycerol + UDP  (cytosol)
   Genes: HMPREF0776_RS02575

111. anteisopentadecanoyl-UDP-glucosyltransferase (diglucosyl)
   Monoglucosyl-1,2 dianteisopentadecanoylglycerol + UDPglucose <-> Diglucosyl-1,2 dianteisopentadecanoylglycerol + proton + UDP  (cytosol)
   Genes: HMPREF0776_RS02575

112. apolipoprotein N acyl transferase, EC 2.3.1.-
   Acetyl-CoA + Water + 2,3,4,5-Tetrahydrodipicolinate <-> N Acetyl L 2 amino 6 oxopimelate + Coenzyme A  (cytosol)
   Genes: HMPREF0776_RS04655

113. 6-carboxyhexanoate-CoA ligase, EC 6.2.1.14
   ATP + Coenzyme A + Pimelate -> AMP + Pimeloyl-CoA + Diphosphate  (cytosol)
   Genes: HMPREF0776_RS08590

114. diacylglycerol kinase (n-C12:0), EC 2.7.1.107
   1,2-Diacyl-sn-glycerol (didodecanoyl, n-C12:0) + ATP -> ADP + proton + 1,2-didodecanoyl-sn-glycerol 3-phosphate  (cytosol)
   Genes: HMPREF0776_RS05600

115. diacylglycerol kinase (n-C14:0), EC 2.7.1.107
   1,2-Diacyl-sn-glycerol (ditetradecanoyl, n-C14:0) + ATP -> ADP + proton + 1,2-ditetradecanoyl-sn-glycerol 3-phosphate  (cytosol)
   Genes: HMPREF0776_RS05600

116. diacylglycerol kinase (n-C14:1), EC 2.7.1.107
   1,2-Diacyl-sn-glycerol (ditetradec-7-enoyl, n-C14:1) + ATP -> ADP + proton + 1,2-ditetradec-7-enoyl-sn-glycerol 3-phosphate  (cytosol)
   Genes: HMPREF0776_RS05600

117. diacylglycerol kinase (n-C16:0), EC 2.7.1.107
   1,2-Diacyl-sn-glycerol (dihexadecanoyl, n-C16:0) + ATP -> ADP + proton + 1,2-dihexadecanoyl-sn-glycerol 3-phosphate  (cytosol)
   Genes: HMPREF0776_RS05600

118. diacylglycerol kinase (n-C16:1), EC 2.7.1.107
   1,2-Diacyl-sn-glycerol (dihexadec-9-enoyl, n-C16:1) + ATP -> ADP + proton + 1,2-dihexadec-9-enoyl-sn-glycerol 3-phosphate  (cytosol)
   Genes: HMPREF0776_RS05600

119. diacylglycerol kinase (n-C18:1), EC 2.7.1.107
   1,2-Diacyl-sn-glycerol (dioctadec-11-enoyl, n-C18:1) + ATP -> ADP + proton + 1,2-dioctadec-11-enoyl-sn-glycerol 3-phosphate  (cytosol)
   Genes: HMPREF0776_RS05600

120. Glycerophosphodiester Phosphodiesterase (Glycerophosphocholine), EC 3.1.4.2, 3.1.4.46
   sn-Glycero-3-phosphocholine + Water -> Choline + Glycerol 3-phosphate + proton  (cytosol)
   Genes: HMPREF0776_RS03115 or (HMPREF0776_RS10965 or HMPREF0776_RS06350 or HMPREF0776_RS02300)

121. anteisopentadecanoyl-Diacylglycerol kinase, EC 2.7.1.107
   1,2-Dianteisopentadecanoyl-sn-glycerol + ATP -> ADP + proton + 1,2-dianteisopentadecanoyl-sn-glycerol 3-phosphate (12-methyl-tetradecanoyl, anteiso-C15)  (cytosol)
   Genes: HMPREF0776_RS05600

122. isohexadecanoyl-Diacylglycerol kinase, EC 2.7.1.107
   1,2-Diisohexadecanoyl-sn-glycerol + ATP -> ADP + proton + 1,2-diisohexadecanoyl-sn-glycerol 3-phosphate (14-methyl-pentadecanoyl, iso-C16)  (cytosol)
   Genes: HMPREF0776_RS05600

123. isopentadecanoyl-Diacylglycerol kinase, EC 2.7.1.107
   1,2-Diisopentadecanoyl-sn-glycerol + ATP -> ADP + proton + 1,2-diisopentadecanoyl-sn-glycerol 3-phosphate (13-methyl-tetradecanoyl, iso-C15)  (cytosol)
   Genes: HMPREF0776_RS05600

124. isotetradecanoyl-Diacylglycerol kinase, EC 2.7.1.107
   1,2-Diisotetradecanoyl-sn-glycerol + ATP -> ADP + proton + 1,2-diisotetradecanoyl-sn-glycerol 3-phosphate (12-methyl-tridecanoyl, iso-C14)  (cytosol)
   Genes: HMPREF0776_RS05600

125. Lysophospholipase L1 (2-acylglycerophosphoethanolamine, n-C12:0), EC 3.1.1.5
   1-Acyl-sn-glycero-3-phosphoethanolamine (n-C12:0) + Water -> laurate + sn-Glycero-3-phosphoethanolamine + proton  (cytosol)
   Genes: HMPREF0776_RS06585 or HMPREF0776_RS04085

126. Glycerophosphodiester phosphodiesterase (Glycerophosphoethanolamine), EC 3.1.4.46
   sn-Glycero-3-phosphoethanolamine + Water -> Ethanolamine + Glycerol 3-phosphate + proton  (cytosol)
   Genes: HMPREF0776_RS03115 or (HMPREF0776_RS10965 or HMPREF0776_RS06350 or HMPREF0776_RS02300)

127. Lysophospholipase L1 (2-acylglycerophosphoethanolamine, n-C14:0), EC 3.1.1.5
   1-Acyl-sn-glycero-3-phosphoethanolamine (n-C14:0) + Water -> sn-Glycero-3-phosphoethanolamine + proton + tetradecanoate (n-C14:0)  (cytosol)
   Genes: HMPREF0776_RS04085 or HMPREF0776_RS06585

128. Lysophospholipase L1 (2-acylglycerophosphoethanolamine, n-C14:1), EC 3.1.1.5
   1-Acyl-sn-glycero-3-phosphoethanolamine (n-C14:1) + Water -> sn-Glycero-3-phosphoethanolamine + proton + tetradecenoate (n-C14:1)  (cytosol)
   Genes: HMPREF0776_RS04085 or HMPREF0776_RS06585

129. Lysophospholipase L1 (2-acylglycerophosphoethanolamine, n-C16:0), EC 3.1.1.5
   1-Acyl-sn-glycero-3-phosphoethanolamine (n-C16:0) + Water -> sn-Glycero-3-phosphoethanolamine + proton + Hexadecanoate (n-C16:0)  (cytosol)
   Genes: HMPREF0776_RS04085 or HMPREF0776_RS06585

130. Lysophospholipase L1 (2-acylglycerophosphoethanolamine, n-C16:1), EC 3.1.1.5
   1-Acyl-sn-glycero-3-phosphoethanolamine (n-C16:1) + Water -> sn-Glycero-3-phosphoethanolamine + proton + Hexadecenoate (n-C16:1)  (cytosol)
   Genes: HMPREF0776_RS06585 or HMPREF0776_RS04085

131. Lysophospholipase L1 (2-acylglycerophosphoethanolamine, n-C18:0), EC 3.1.1.5
   1-Acyl-sn-glycero-3-phosphoethanolamine (n-C18:0) + Water -> sn-Glycero-3-phosphoethanolamine + proton + octadecanoate (n-C18:0)  (cytosol)
   Genes: HMPREF0776_RS06585 or HMPREF0776_RS04085

132. Lysophospholipase L1 (2-acylglycerophosphoethanolamine, n-C18:1), EC 3.1.1.5
   1-Acyl-sn-glycero-3-phosphoethanolamine (n-C18:1) + Water -> sn-Glycero-3-phosphoethanolamine + proton + octadecenoate (n-C18:1)  (cytosol)
   Genes: HMPREF0776_RS06585 or HMPREF0776_RS04085

133. Lysophospholipase L1 (2-acylglycerophosphoglycerol, n-C12:0), EC 3.1.1.5
   1-Acyl-sn-glycero-3-phosphoglycerol (n-C12:0) + Water -> laurate + Glycerophosphoglycerol + proton  (cytosol)
   Genes: HMPREF0776_RS04085 or HMPREF0776_RS06585

134. Glycerophosphodiester phosphodiesterase (Glycerophosphoglycerol), EC 3.1.4.46
   Glycerophosphoglycerol + Water -> Glycerol 3-phosphate + Glycerol + proton  (cytosol)
   Genes: HMPREF0776_RS03115 or (HMPREF0776_RS02300 or HMPREF0776_RS10965 or HMPREF0776_RS06350)

135. Lysophospholipase L1 (2-acylglycerophosphoglycerol, n-C14:0), EC 3.1.1.5
   1-Acyl-sn-glycero-3-phosphoglycerol (n-C14:0) + Water -> Glycerophosphoglycerol + proton + tetradecanoate (n-C14:0)  (cytosol)
   Genes: HMPREF0776_RS06585 or HMPREF0776_RS04085

136. Lysophospholipase L1 (2-acylglycerophosphoglycerol, n-C14:1), EC 3.1.1.5
   1-Acyl-sn-glycero-3-phosphoglycerol (n-C14:1) + Water -> Glycerophosphoglycerol + proton + tetradecenoate (n-C14:1)  (cytosol)
   Genes: HMPREF0776_RS04085 or HMPREF0776_RS06585

137. Lysophospholipase L1 (2-acylglycerophosphoglycerol, n-C16:0), EC 3.1.1.5
   1-Acyl-sn-glycero-3-phosphoglycerol (n-C16:0) + Water -> Glycerophosphoglycerol + proton + Hexadecanoate (n-C16:0)  (cytosol)
   Genes: HMPREF0776_RS04085 or HMPREF0776_RS06585

138. Lysophospholipase L1 (2-acylglycerophosphoglycerol, n-C16:1), EC 3.1.1.5
   1-Acyl-sn-glycero-3-phosphoglycerol (n-C16:1) + Water -> Glycerophosphoglycerol + proton + Hexadecenoate (n-C16:1)  (cytosol)
   Genes: HMPREF0776_RS06585 or HMPREF0776_RS04085

139. Lysophospholipase L1 (2-acylglycerophosphoglycerol, n-C18:0), EC 3.1.1.5
   1-Acyl-sn-glycero-3-phosphoglycerol (n-C18:0) + Water -> Glycerophosphoglycerol + proton + octadecanoate (n-C18:0)  (cytosol)
   Genes: HMPREF0776_RS06585 or HMPREF0776_RS04085

140. Lysophospholipase L1 (2-acylglycerophosphoglycerol, n-C18:1), EC 3.1.1.5
   1-Acyl-sn-glycero-3-phosphoglycerol (n-C18:1) + Water -> Glycerophosphoglycerol + proton + octadecenoate (n-C18:1)  (cytosol)
   Genes: HMPREF0776_RS04085 or HMPREF0776_RS06585

141. Lysophospholipase L2 (2-acylglycerophosphotidate, n-C12:0), EC 3.1.1.5
   2-dodecanoyl-sn-glycerol 3-phosphate + Water -> laurate + Glycerol 3-phosphate + 2 proton  (cytosol)
   Genes: HMPREF0776_RS06585 or HMPREF0776_RS04085

142. Lysophospholipase L2 (2-acylglycerophosphotidate, n-C14:0), EC 3.1.1.5
   2-tetradecanoyl-sn-glycerol 3-phosphate + Water -> Glycerol 3-phosphate + 2 proton + tetradecanoate (n-C14:0)  (cytosol)
   Genes: HMPREF0776_RS06585 or HMPREF0776_RS04085

143. Lysophospholipase L2 (2-acylglycerophosphotidate, n-C14:1), EC 3.1.1.5
   2-tetradec-7-enoyl-sn-glycerol 3-phosphate + Water -> Glycerol 3-phosphate + 2 proton + tetradecenoate (n-C14:1)  (cytosol)
   Genes: HMPREF0776_RS04085 or HMPREF0776_RS06585

144. Lysophospholipase L2 (2-acylglycerophosphotidate, n-C16:0), EC 3.1.1.5
   2-hexadecanoyl-sn-glycerol 3-phosphate + Water -> Glycerol 3-phosphate + 2 proton + Hexadecanoate (n-C16:0)  (cytosol)
   Genes: HMPREF0776_RS04085 or HMPREF0776_RS06585

145. Lysophospholipase L2 (2-acylglycerophosphotidate, n-C16:1), EC 3.1.1.5
   2-hexadec-9-enoyl-sn-glycerol 3-phosphate + Water -> Glycerol 3-phosphate + 2 proton + Hexadecenoate (n-C16:1)  (cytosol)
   Genes: HMPREF0776_RS06585 or HMPREF0776_RS04085

146. Lysophospholipase L2 (2-acylglycerophosphotidate, n-C18:0), EC 3.1.1.5
   2-octadecanoyl-sn-glycerol 3-phosphate + Water -> Glycerol 3-phosphate + 2 proton + octadecanoate (n-C18:0)  (cytosol)
   Genes: HMPREF0776_RS04085 or HMPREF0776_RS06585

147. Lysophospholipase L2 (2-acylglycerophosphotidate, n-C18:1), EC 3.1.1.5
   2-octadec-11-enoyl-sn-glycerol 3-phosphate + Water -> Glycerol 3-phosphate + 2 proton + octadecenoate (n-C18:1)  (cytosol)
   Genes: HMPREF0776_RS04085 or HMPREF0776_RS06585

148. Lysophospholipase L2 (2-acylglycerophosphoethanolamine, n-C12:0), EC 3.1.1.5
   2-Acyl-sn-glycero-3-phosphoethanolamine (n-C12:0) + Water -> laurate + sn-Glycero-3-phosphoethanolamine + proton  (cytosol)
   Genes: HMPREF0776_RS04085 or HMPREF0776_RS06585

149. Lysophospholipase L2 (2-acylglycerophosphoethanolamine, n-C14:0), EC 3.1.1.5
   2-Acyl-sn-glycero-3-phosphoethanolamine (n-C14:0) + Water -> sn-Glycero-3-phosphoethanolamine + proton + tetradecanoate (n-C14:0)  (cytosol)
   Genes: HMPREF0776_RS04085 or HMPREF0776_RS06585

150. Lysophospholipase L2 (2-acylglycerophosphoethanolamine, n-C14:1), EC 3.1.1.5
   2-Acyl-sn-glycero-3-phosphoethanolamine (n-C14:1) + Water -> sn-Glycero-3-phosphoethanolamine + proton + tetradecenoate (n-C14:1)  (cytosol)
   Genes: HMPREF0776_RS06585 or HMPREF0776_RS04085

151. Lysophospholipase L2 (2-acylglycerophosphoethanolamine, n-C16:0), EC 3.1.1.5
   2-Acyl-sn-glycero-3-phosphoethanolamine (n-C16:0) + Water -> sn-Glycero-3-phosphoethanolamine + proton + Hexadecanoate (n-C16:0)  (cytosol)
   Genes: HMPREF0776_RS06585 or HMPREF0776_RS04085

152. Lysophospholipase L2 (2-acylglycerophosphoethanolamine, n-C16:1), EC 3.1.1.5
   2-Acyl-sn-glycero-3-phosphoethanolamine (n-C16:1) + Water -> sn-Glycero-3-phosphoethanolamine + proton + Hexadecenoate (n-C16:1)  (cytosol)
   Genes: HMPREF0776_RS06585 or HMPREF0776_RS04085

153. Lysophospholipase L2 (2-acylglycerophosphoethanolamine, n-C18:0), EC 3.1.1.5
   2-Acyl-sn-glycero-3-phosphoethanolamine (n-C18:0) + Water -> sn-Glycero-3-phosphoethanolamine + proton + octadecanoate (n-C18:0)  (cytosol)
   Genes: HMPREF0776_RS04085 or HMPREF0776_RS06585

154. Lysophospholipase L2 (2-acylglycerophosphoethanolamine, n-C18:1), EC 3.1.1.5
   2-Acyl-sn-glycero-3-phosphoethanolamine (n-C18:1) + Water -> sn-Glycero-3-phosphoethanolamine + proton + octadecenoate (n-C18:1)  (cytosol)
   Genes: HMPREF0776_RS04085 or HMPREF0776_RS06585

155. Lysophospholipase L2 (2-acylglycerophosphoglycerol, n-C12:0), EC 3.1.1.5
   2-Acyl-sn-glycero-3-phosphoglycerol (n-C12:0) + Water -> laurate + Glycerophosphoglycerol + proton  (cytosol)
   Genes: HMPREF0776_RS06585 or HMPREF0776_RS04085

156. Lysophospholipase L2 (2-acylglycerophosphoglycerol, n-C14:0), EC 3.1.1.5
   2-Acyl-sn-glycero-3-phosphoglycerol (n-C14:0) + Water -> Glycerophosphoglycerol + proton + tetradecanoate (n-C14:0)  (cytosol)
   Genes: HMPREF0776_RS06585 or HMPREF0776_RS04085

157. Lysophospholipase L2 (2-acylglycerophosphoglycerol, n-C14:1), EC 3.1.1.5
   2-Acyl-sn-glycero-3-phosphoglycerol (n-C14:1) + Water -> Glycerophosphoglycerol + proton + tetradecenoate (n-C14:1)  (cytosol)
   Genes: HMPREF0776_RS04085 or HMPREF0776_RS06585

158. Lysophospholipase L2 (2-acylglycerophosphoglycerol, n-C16:0), EC 3.1.1.5
   2-Acyl-sn-glycero-3-phosphoglycerol (n-C16:0) + Water -> Glycerophosphoglycerol + proton + Hexadecanoate (n-C16:0)  (cytosol)
   Genes: HMPREF0776_RS04085 or HMPREF0776_RS06585

159. Lysophospholipase L2 (2-acylglycerophosphoglycerol, n-C16:1), EC 3.1.1.5
   2-Acyl-sn-glycero-3-phosphoglycerol (n-C16:1) + Water -> Glycerophosphoglycerol + proton + Hexadecenoate (n-C16:1)  (cytosol)
   Genes: HMPREF0776_RS06585 or HMPREF0776_RS04085

160. Lysophospholipase L2 (2-acylglycerophosphoglycerol, n-C18:0), EC 3.1.1.5
   2-Acyl-sn-glycero-3-phosphoglycerol (n-C18:0) + Water -> Glycerophosphoglycerol + proton + octadecanoate (n-C18:0)  (cytosol)
   Genes: HMPREF0776_RS06585 or HMPREF0776_RS04085

161. Lysophospholipase L2 (2-acylglycerophosphoglycerol, n-C18:1), EC 3.1.1.5
   2-Acyl-sn-glycero-3-phosphoglycerol (n-C18:1) + Water -> Glycerophosphoglycerol + proton + octadecenoate (n-C18:1)  (cytosol)
   Genes: HMPREF0776_RS06585 or HMPREF0776_RS04085

Subsystem: Glycerophospholipid metabolism